One subsystem of SRR9205994.asm1 (Gibbons-Lab/2021_microbiome_course_data), a genome-scale metabolic model of an organism or community that the file does not name: 37 reactions and 23 genes.
The model file names no subsystems; reactions are grouped by the subsystem or pathway that their identifiers have in BiGG, VMH, KEGG or MetaCyc, so a group may be only a fragment of its pathway.

1. 2-Acetolactate methylmutase
   (S)-2-Acetolactate => 2-Oxo-3-hydroxyisovalerate  (cytosol)
   Genes: k141_26_36

2. (R)-2,3-Dihydroxy-3-methylbutanoate:NADP+ oxidoreductase
   (R)-2,3-Dihydroxy-3-methylbutanoate + Nicotinamide adenine dinucleotide phosphate <=> 2-Oxo-3-hydroxyisovalerate + H+ + Nicotinamide adenine dinucleotide phosphate - reduced  (cytosol)
   Genes: k141_26_36

3. Acetolactate synthase, EC 2.2.1.6
   (S)-2-Acetolactate + Thiamine diphosphate <=> Hydroxy ethyl Thiamin diphosphate + Pyruvate  (cytosol)
   Genes: k141_101_36

4. O3-Acetyl-L-serine acetate-lyase (adding hydrogen sulfide)
   O-Acetyl-L-serine + Reduced thioredoxin + Thiosulfate => Acetate + L-Cysteine + Sulfite + Oxidized thioredoxin + H+  (cytosol)
   Genes: k141_98_277

5. Aspartate transaminase
   2-Oxoglutarate + L-Cysteine => L-Glutamate + Mercaptopyruvate  (cytosol)
   Genes: k141_111_136

6. Aminopeptidase
   Ala L glu L + H2O <=> L-Alanine + L-Glutamate  (cytosol)

7. Aminopeptidase
   Ala L asp L + H2O <=> L-Alanine + L-Aspartate  (cytosol)

8. Aminopeptidase
   H2O + H+ + Met L ala L C8H16N2O3S <=> L-Alanine + L-Methionine  (cytosol)

9. Aminopeptidase
   Gly asp L + H2O <=> L-Aspartate + Glycine  (cytosol)

10. Argininosuccinate synthase, reversible
   L-Aspartate + ATP + L-Citrulline => AMP + N(omega)-(L-Arginino)succinate + Diphosphate + H+  (cytosol)
   Genes: k141_3_31

11. L-Aspartate 2-oxoglutarate aminotransferase
   L-Arogenate + Oxaloacetate <=> L-Aspartate + Prephenate + H+  (cytosol)
   Genes: k141_98_417

12. Aminopeptidase
   Gly asn L + H2O <=> L-Asparagine + Glycine  (cytosol)

13. Aminopeptidase
   Gly glu L + H2O <=> L-Glutamate + Glycine  (cytosol)

14. Ornithine transacetylase, EC 2.3.1.35
   N2-Acetyl-L-ornithine + L-Glutamate <=> N-Acetyl-L-glutamate + Ornithine  (cytosol)
   Genes: k141_111_278

15. Ornithine carbamoyltransferase
   Carbamoyl phosphate + Ornithine <=> L-Citrulline + H+ + Phosphate  (cytosol)
   Genes: k141_98_29

16. Aminopeptidase
   Gly pro L C7H12N2O3 + H2O => Glycine + H+ + L-Proline  (cytosol)

17. Proline oxidase (L-proline, NADP), EC 1.5.1.2
   Nicotinamide adenine dinucleotide phosphate + L-Proline => 1-Pyrroline-5-carboxylate + 2 H+ + Nicotinamide adenine dinucleotide phosphate - reduced  (cytosol)
   Genes: k141_98_340

18. Aminopeptidase
   H2O + Proline-histidine-glutamine tripeptide => L-Glutamate + L-Histidine + L-Proline  (cytosol)

19. Aminopeptidase
   H2O + Serine-glutamine-glycine tripeptide => L-Glutamate + Glycine + L-Serine  (cytosol)

20. Aspartate-semialdehyde dehydrogenase
   4-Phospho-L-aspartate + Nicotinamide adenine dinucleotide phosphate - reduced + H+ <=> L-Aspartate 4-semialdehyde + Nicotinamide adenine dinucleotide phosphate + Phosphate  (cytosol)
   Genes: k141_48_20

21. Carboxyspermidine dehydrogenase, EC 1.5.1.43
   L-Aspartate 4-semialdehyde + H+ + Nicotinamide adenine dinucleotide phosphate - reduced + Putrescine => Carboxyspermidine + H2O + Nicotinamide adenine dinucleotide phosphate  (cytosol)
   Genes: k141_40_164

22. Carboxynorspermidine decarboxylase, EC 4.1.1.96
   Carboxyspermidine + H+ => CO2 + Spermidine  (cytosol)
   Genes: k141_111_65

23. 3',5'-bisphosphate nucleotidase
   H2O + Adenosine 3',5'-bisphosphate => AMP + Phosphate  (cytosol)

24. Carbamoyl-phosphate synthase (glutamine-hydrolysing)
   2 ATP + L-Glutamine + H2O + Bicarbonate => 2 ADP + Carbamoyl phosphate + L-Glutamate + 2 H+ + Phosphate  (cytosol)
   Genes: k141_48_34 and k141_48_35

25. Cystathionine gamma-lyase
   O-Acetyl-L-serine + L-Homocysteine => Acetate + L-Cystathionine + H+  (cytosol)
   Genes: k141_37_222

26. 3-dehydroquinate synthase
   2-Dehydro-3-deoxy-D-arabino-heptonate 7-phosphate => 3-Dehydroquinate + Phosphate  (cytosol)
   Genes: k141_37_95

27. Homocitrate synthase
   Acetyl-CoA + 2-Oxoglutarate + H2O + 2 H+ => Coenzyme A + 2 Hydroxybutane 1 2 4 tricarboxylate C7H7O7  (cytosol)
   Genes: k141_40_34

28. 3-isopropylmalate dehydrogenase
   3-Carboxy-2-hydroxy-4-methylpentanoate + Nicotinamide adenine dinucleotide => (2S)-2-isopropyl-3-oxosuccinate + H+ + Nicotinamide adenine dinucleotide - reduced  (cytosol)
   Genes: k141_37_216

29. (2S)-2-isopropyl-3-oxosuccinate decarboxylation (spontaneous)
   (2S)-2-isopropyl-3-oxosuccinate + H+ => 4-Methyl-2-oxopentanoate + CO2  (cytosol)

30. LL-diaminopimelate aminotransferase, EC 2.6.1.83
   LL-2,6-Diaminoheptanedioate + 2-Oxoglutarate => L-Glutamate + H2O + H+ + 2,3,4,5-Tetrahydrodipicolinate  (cytosol)
   Genes: k141_26_44

31. L-Histidinol NAD oxidoreductase
   L-Histidinol + Nicotinamide adenine dinucleotide => H+ + L-Histidinal + Nicotinamide adenine dinucleotide - reduced  (cytosol)
   Genes: k141_111_11

32. L-Histidinal NAD oxidoreductase
   H2O + L-Histidinal + Nicotinamide adenine dinucleotide => 2 H+ + L-Histidine + Nicotinamide adenine dinucleotide - reduced  (cytosol)
   Genes: k141_111_11

33. 5-methyltetrahydropteroyltriglutamate methyltransferase
   S-Adenosyl-L-homocysteine + H+ + 5 Methyltetrahydropteroyltri L glutamate C25H36N8O12 <=> S-Adenosyl-L-methionine + Tetrahydropteroyltri L glutamate C24H34N8O12  (cytosol)
   Genes: k141_3_7

34. 3-phosphoshikimate 1-carboxyvinyltransferase
   Phosphoenolpyruvate + Shikimate 5-phosphate <=> 5-O-(1-Carboxyvinyl)-3-phosphoshikimate + Phosphate  (cytosol)
   Genes: k141_98_166

35. Chorismate synthase
   5-O-(1-Carboxyvinyl)-3-phosphoshikimate => Chorismate + Phosphate  (cytosol)
   Genes: k141_98_170

36. PUTA3, EC 1.2.1.88, 1.5.1.12
   L-Glutamate 5-semialdehyde + H2O + Nicotinamide adenine dinucleotide => L-Glutamate + 2 H+ + Nicotinamide adenine dinucleotide - reduced  (cytosol)
   Genes: k141_98_340

37. Phosphoserine:homoserine phosphotransferase
   L-Homoserine + O-Phospho-L-serine => O-Phospho-L-homoserine + L-Serine  (cytosol)

Genes: k141_26_36, k141_101_36, k141_98_277, k141_3_31, k141_48_20, k141_111_136, k141_48_34, k141_48_35, k141_98_170, k141_111_65, k141_40_164, k141_37_222, k141_37_95, k141_40_34, k141_37_216, k141_98_417, k141_26_44, k141_111_11, k141_3_7, k141_98_29, k141_111_278, k141_98_340, k141_98_166

Subsystem: Amino Acid Metabolism